One subsystem of Cetobacterium_A_sp_NWS_MAG_00009_testmultiplegenomes (TheMEMOLab/SalmonMicrobialGenomeAtlas_SMGA), a genome-scale metabolic model of an organism or community that the file does not name: 10 reactions and 5 genes.

1. DUTP Diphosphatase, EC 3.6.1.-, 3.6.1.23, 3.6.1.9
   dUTP + H2O -> dUMP + H+ + Diphosphate  (cytosol)
   Genes: Cetobacterium_A_sp._NWS_MAG_00009__testmultiplegenomes.RAST.CDS.206

2. 5-Nucleotidase (dUMP), EC 3.1.3.5, 3.1.3.89
   dUMP + H2O -> Deoxyuridine + phosphate  (cytosol)
   Genes: Cetobacterium_A_sp._NWS_MAG_00009__testmultiplegenomes.RAST.CDS.510

3. 5-Nucleotidase (UMP), EC 3.1.3.5
   H2O + UMP -> phosphate + Uridine  (cytosol)
   Genes: Cetobacterium_A_sp._NWS_MAG_00009__testmultiplegenomes.RAST.CDS.510

4. 5-Nucleotidase (CMP), EC 3.1.3.5, 3.1.3.91
   CMP + H2O -> Cytidine + phosphate  (cytosol)
   Genes: Cetobacterium_A_sp._NWS_MAG_00009__testmultiplegenomes.RAST.CDS.510

5. Cytidine Deaminase, EC 3.5.4.5
   Cytidine + H2O + H+ -> Ammonium + Uridine  (cytosol)
   Genes: Cetobacterium_A_sp._NWS_MAG_00009__testmultiplegenomes.RAST.CDS.739 or Cetobacterium_A_sp._NWS_MAG_00009__testmultiplegenomes.RAST.CDS.856

6. 5-Nucleotidase (dTMP), EC 3.1.3.35, 3.1.3.5, 3.1.3.89
   dTMP + H2O -> phosphate + Thymidine  (cytosol)
   Genes: Cetobacterium_A_sp._NWS_MAG_00009__testmultiplegenomes.RAST.CDS.510

7. dCMP deaminase irreversible
   dCMP + H2O + H+ -> dUMP + Ammonium  (cytosol)
   Genes: Cetobacterium_A_sp._NWS_MAG_00009__testmultiplegenomes.RAST.CDS.942

8. Deoxycytidine Deaminase, EC 3.5.4.5
   Deoxycytidine + H2O + H+ -> Deoxyuridine + Ammonium  (cytosol)
   Genes: Cetobacterium_A_sp._NWS_MAG_00009__testmultiplegenomes.RAST.CDS.856 or Cetobacterium_A_sp._NWS_MAG_00009__testmultiplegenomes.RAST.CDS.739

9. 5-Nucleotidase (dCMP), EC 3.1.3.5, 3.1.3.89
   dCMP + H2O -> Deoxycytidine + phosphate  (cytosol)
   Genes: Cetobacterium_A_sp._NWS_MAG_00009__testmultiplegenomes.RAST.CDS.510

10. ATP:Deoxycitidine 5-Phosphotransferase
   ATP + Deoxycytidine -> ADP + dCMP + H+  (cytosol)

Genes: Cetobacterium_A_sp._NWS_MAG_00009__testmultiplegenomes.RAST.CDS.739, Cetobacterium_A_sp._NWS_MAG_00009__testmultiplegenomes.RAST.CDS.856, Cetobacterium_A_sp._NWS_MAG_00009__testmultiplegenomes.RAST.CDS.942, Cetobacterium_A_sp._NWS_MAG_00009__testmultiplegenomes.RAST.CDS.206, Cetobacterium_A_sp._NWS_MAG_00009__testmultiplegenomes.RAST.CDS.510

Subsystem: Pyrimidine catabolism